One subsystem of Proteus_mirabilis_HI4320_SEED_model (emmamglass/reconstructor), a genome-scale metabolic model of Proteus mirabilis HI4320: 10 reactions and 15 genes.
The model file names no subsystems; reactions are grouped by the subsystem or pathway that their identifiers have in BiGG, VMH, KEGG or MetaCyc, so a group may be only a fragment of its pathway.

1. isocitrate glyoxylate lyase succinate forming, EC 4.1.3.1
   Isocitrate ⇌ Succinate + Glyoxalate  (cytosol_0)
   Genes: fig|529507.6.peg.2692

2. Glycolate:NADP+ oxidoreductase, EC 1.1.1.26, 1.1.1.79
   NADP + Glycolate ⇌ NADPH + Glyoxalate + H+  (cytosol_0)
   Genes: (fig|529507.6.peg.1058 or fig|529507.6.peg.1904) and (fig|529507.6.peg.1904 or fig|529507.6.peg.1058)

3. Glycolate:NAD+ oxidoreductase, EC 1.1.1.26, 1.1.1.29, 1.1.99.14
   NAD + Glycolate ⇌ NADH + Glyoxalate + H+  (cytosol_0)
   Genes: ((fig|529507.6.peg.1904 or fig|529507.6.peg.1058) and (fig|529507.6.peg.1058 or fig|529507.6.peg.1904)) or (fig|529507.6.peg.1904 or fig|529507.6.peg.1058)

4. 4 hydroxy 2 oxoglutarate glyoxylate lyase pyruvate forming, EC 4.1.3.16, 4.1.3.42
   4-Hydroxy-2-oxoglutarate ⇌ Pyruvate + Glyoxalate  (cytosol_0)
   Genes: ((fig|529507.6.peg.2095 or fig|529507.6.peg.2690) and (fig|529507.6.peg.2095 or fig|529507.6.peg.2690)) or (fig|529507.6.peg.2690 or fig|529507.6.peg.2095)

5. 2 oxoglutarate glyoxylate succinaldehydetransferase decarboxylating, EC 2.2.1.5
   CO2 + 2-Hydroxy-3-oxoadipate ⇌ 2-Oxoglutarate + Glyoxalate + H+  (cytosol_0)
   Genes: fig|529507.6.peg.1695

6. rxn03440, EC 4.2.1.148
   L-erythro-3-Methylmalyl-CoA ⇌ H2O + Mesaconyl-CoA  (cytosol_0)
   Genes: fig|529507.6.peg.1756 or fig|529507.6.peg.3470

7. 10-Formyltetrahydrofolate amidohydrolase, EC 3.5.1.10
   H2O + 10-Formyltetrahydrofolate → Formate + H+ + Tetrahydrofolate  (cytosol_0)
   Genes: fig|529507.6.peg.1441

8. Formate:NAD+ oxidoreductase, EC 1.17.1.9, 1.2.1.2
   NAD + Formate → NADH + CO2  (cytosol_0)
   Genes: fig|529507.6.peg.2327 or fig|529507.6.peg.3039 or fig|529507.6.peg.3037 or fig|529507.6.peg.3038

9. glycine synthase, EC 1.4.4.2, 1.8.1.4, 2.1.2.10
   NAD + Glycine + Tetrahydrofolate ⇌ NADH + CO2 + NH3 + 5-10-Methylenetetrahydrofolate  (cytosol_0)
   Genes: fig|529507.6.peg.1525

10. 2-Phosphoglycolate phosphohydrolase, EC 3.1.3.18
   H2O + 2-Phosphoglycolate → Phosphate + Glycolate  (cytosol_0)
   Genes: fig|529507.6.peg.2963

Genes: fig|529507.6.peg.2692, fig|529507.6.peg.1756, fig|529507.6.peg.3470, fig|529507.6.peg.1058, fig|529507.6.peg.1904, fig|529507.6.peg.1525, fig|529507.6.peg.2095, fig|529507.6.peg.2690, fig|529507.6.peg.1441, fig|529507.6.peg.2327, fig|529507.6.peg.3039, fig|529507.6.peg.3037, fig|529507.6.peg.3038, fig|529507.6.peg.2963, fig|529507.6.peg.1695

Subsystem: Glyoxylate and dicarboxylate metabolism